One subsystem of AGORA2 Vallitalea sp S15, a genome-scale metabolic model of Vallitalea sp S15, version 2.01: 23 reactions and 24 genes.

1. Carbamoyl-Phosphate Synthase (Glutamine-Hydrolysing), EC 6.3.5.5
   2 ATP + L-glutamine + Water + Bicarbonate => 2 ADP + Carbamoyl phosphate + L-glutamate + 2 proton + hydrogenphosphate  (cytosol)
   Genes: (C1Y58_RS11525 or C1Y58_RS13900) and (C1Y58_RS11530 or C1Y58_RS13895)

2. aspartate carbamoyltransferase, EC 2.1.3.2
   L-aspartate + Carbamoyl phosphate => N-Carbamoyl-L-aspartate + proton + hydrogenphosphate  (cytosol)
   Genes: C1Y58_RS22840 or C1Y58_RS22835

3. Dihydroorotase, EC 3.5.2.3
   (S)-dihydroorotate + Water <=> N-Carbamoyl-L-aspartate + proton  (cytosol)
   Genes: C1Y58_RS13885

4. CTP Synthase (Glutamine), EC 6.3.4.2
   ATP + L-glutamine + Water + UTP => ADP + CTP + L-glutamate + 2 proton + hydrogenphosphate  (cytosol)
   Genes: C1Y58_RS17980

5. dihydoorotic acid dehydrogenase (quinone8), EC 1.3.5.2
   (S)-dihydroorotate + Ubiquinone-8 => Orotate + Ubiquinol-8  (cytosol)
   Genes: ((C1Y58_RS11290 or C1Y58_RS13905) and C1Y58_RS13910) or C1Y58_RS17655

6. Orotidine-5-phosphate pyrophosphate phosphoribosyltransferase, EC 2.4.2.10
   Orotate + 5-Phospho-alpha-D-ribose 1-diphosphate => Orotidine 5-phosphate + Diphosphate  (cytosol)
   Genes: C1Y58_RS13915

7. Orotidine-5-Phosphate Decarboxylase, EC 4.1.1.23
   proton + Orotidine 5-phosphate => Carbon dioxide + UMP  (cytosol)
   Genes: C1Y58_RS13890

8. dihydroorotic acid (menaquinone-8), EC 1.3.5.2
   (S)-dihydroorotate + Menaquinone 8 => Menaquinol 8 + Orotate  (cytosol)
   Genes: ((C1Y58_RS13905 or C1Y58_RS11290) and C1Y58_RS13910) or C1Y58_RS17655

9. Uridine Kinase (ATP:Uridine), EC 2.7.1.213, 2.7.1.48
   ATP + Uridine => ADP + proton + UMP  (cytosol)
   Genes: C1Y58_RS08750 or (C1Y58_RS05840 or C1Y58_RS24305)

10. cytidine kinase (dCTP:Cytidine), EC 2.7.1.48
   Cytidine + dCTP => CMP + dCDP + proton  (cytosol)
   Genes: C1Y58_RS08750

11. cytidine kinase (dUTP:Cytidine), EC 2.7.1.48
   Cytidine + dUTP => CMP + dUDP + proton  (cytosol)
   Genes: C1Y58_RS08750

12. cytidine kinase (dATP:Cytidine), EC 2.7.1.48
   Cytidine + dATP => CMP + dADP + proton  (cytosol)
   Genes: C1Y58_RS08750

13. cytidine kinase (dGTP:Cytidine), EC 2.7.1.48
   Cytidine + dGTP => CMP + dGDP + proton  (cytosol)
   Genes: C1Y58_RS08750

14. cytidine kinase (dTTP:Cytidine), EC 2.7.1.48
   Cytidine + dTTP => CMP + dTDP + proton  (cytosol)
   Genes: C1Y58_RS08750

15. uridine kinase (GTP:Uridine), EC 2.7.1.48
   GTP + Uridine => GDP + proton + UMP  (cytosol)
   Genes: C1Y58_RS08750 or (C1Y58_RS24305 or C1Y58_RS05840)

16. uridine kinase (ITP:Uridine), EC 2.7.1.48
   ITP(3-) + Uridine => proton + IDP(3-) + UMP  (cytosol)
   Genes: C1Y58_RS08750 or (C1Y58_RS05840 or C1Y58_RS24305)

17. uridine kinase (UTP:Uridine), EC 2.7.1.48
   Uridine + UTP => proton + UDP + UMP  (cytosol)
   Genes: C1Y58_RS08750

18. uridine kinase (dCTP:Uridine), EC 2.7.1.48
   dCTP + Uridine => dCDP + proton + UMP  (cytosol)
   Genes: C1Y58_RS08750

19. uridine kinase (dUTP:Uridine), EC 2.7.1.48
   dUTP + Uridine => dUDP + proton + UMP  (cytosol)
   Genes: C1Y58_RS08750

20. uridine kinase (dATP:Uridine), EC 2.7.1.48
   dATP + Uridine => dADP + proton + UMP  (cytosol)
   Genes: C1Y58_RS08750

21. uridine kinase (dGTP:Uridine), EC 2.7.1.48
   dGTP + Uridine => dGDP + proton + UMP  (cytosol)
   Genes: C1Y58_RS08750

22. uridine kinase (dTTP:Uridine), EC 2.7.1.48
   dTTP + Uridine => dTDP + proton + UMP  (cytosol)
   Genes: C1Y58_RS08750

23. yUMP synthetase, EC 4.2.1.70
   alpha-D-Ribose 5-phosphate + uracil <=> Water + Pseudouridine 5-phosphate  (cytosol)
   Genes: (C1Y58_RS10670 and (C1Y58_RS14870 or C1Y58_RS21160)) or (C1Y58_RS19420 and C1Y58_RS11000 and unknown genes and C1Y58_RS10775 and C1Y58_RS24085)

Subsystem: Pyrimidine synthesis